Pathway: Metabolic pathways - Galeopterus variegatus (Sunda flying lemur) (part 13 of 15)
KEGG pathway gvr01100
Organism: Galeopterus variegatus (Sunda flying lemur) (Eukaryotes > Animals > Mammals > Dermoptera)
Projected from a reference pathway through KEGG orthologs, so not all of it need apply to this organism.

[Further reactions]
* IDP <=> IMP. IDP + H2O <=> IMP + Orthophosphate (R00961, EC 3.6.1.5, 3.6.1.6, 3.6.1.64). Catalysed by apyrase: ENTPD1, ENTPD3, ENTPD8, 103609605; ectonucleoside triphosphate diphosphohydrolase 5/6: ENTPD5, ENTPD6; soluble calcium-activated nucleotidase 1: CANT1; ectonucleoside triphosphate diphosphohydrolase 4: ENTPD4; U8 snoRNA-decapping enzyme: 103594292, 103594296.
* ITP <=> IMP. ITP + H2O <=> IMP + Diphosphate (R00720, EC 3.6.1.66). Catalysed by XTP/dITP diphosphohydrolase: ITPA.
* ITP <=> IDP. ATP + IDP <=> ADP + ITP (R00722, EC 2.7.4.6). Catalysed by nucleoside-diphosphate kinase: 103581970, NME2, NME1, NME6, NME4, NME3; adenylate/nucleoside-diphosphate kinase: AK9.
* Ethanol <=> Acetaldehyde. Ethanol + NADP+ <=> Acetaldehyde + NADPH + H+ (R00746, EC 1.1.1.2). Catalysed by alcohol dehydrogenase (NADP+): AKR1A1.
* Ethanol <=> Acetaldehyde. Ethanol + NAD+ <=> Acetaldehyde + NADH + H+ (R00754, EC 1.1.1.1). Catalysed by S-(hydroxymethyl)glutathione dehydrogenase / alcohol dehydrogenase: ADH5; alcohol dehydrogenase 1/7: 103607140, 103607141, 103607142; alcohol dehydrogenase 6: 103597179; alcohol dehydrogenase 4: ADH4.
* D-Sorbitol <=> D-Fructose. D-Sorbitol + NAD+ <=> D-Fructose + NADH + H+ (R00875, EC 1.1.1.14). Catalysed by L-iditol 2-dehydrogenase: SORD.
* beta-Alanyl-L-arginine <=> beta-Alanine. ATP + L-Arginine + beta-Alanine <=> ADP + Orthophosphate + beta-Alanyl-L-arginine (R00912, EC 6.3.2.11). Catalysed by carnosine synthase: CARNS1.
* P1,P4-Bis(5'-uridyl) tetraphosphate <=> UTP. P1,P4-Bis(5'-uridyl) tetraphosphate + H2O <=> UTP + UMP (R00969, EC 3.6.1.17). Catalysed by bis(5'-nucleosidyl)-tetraphosphatase: NUDT2.
* Dolichyl phosphate D-mannose <=> GDP-mannose + Dolichyl phosphate. GDP-mannose + Dolichyl phosphate <=> GDP + Dolichyl phosphate D-mannose (R01009, EC 2.4.1.83). Catalysed by dolichol-phosphate mannosyltransferase: DPM1 (103585056); dolichol phosphate-mannose biosynthesis regulatory protein: DPM2; dolichol-phosphate mannosyltransferase subunit 3: DPM3 (103608374).
* D-Ribose <=> D-Ribose 5-phosphate. ATP + D-Ribose <=> ADP + D-Ribose 5-phosphate (R01051, EC 2.7.1.15). Catalysed by ribokinase: RBKS (103605987).
* ADP-ribose <=> D-Ribose 5-phosphate. ADP-ribose + H2O <=> AMP + D-Ribose 5-phosphate (R01054, EC 3.6.1.13, 3.6.1.53). Catalysed by manganese-dependent ADP-ribose/CDP-alcohol diphosphatase: ADPRM (103601745); ADP-ribose diphosphatase / 8-oxo-dGDP phosphatase / ADP-D-ribose pyrophosphorylase: NUDT5 (103590734); ADP-ribose diphosphatase: NUDT9 (103598913).
* Histamine <=> L-Histidine. L-Histidine <=> Histamine + CO2 (R01167, EC 4.1.1.22). Catalysed by histidine decarboxylase: HDC (103585823).
* P1,P4-Bis(5'-guanosyl) tetraphosphate <=> GTP. P1,P4-Bis(5'-guanosyl) tetraphosphate + H2O <=> GTP + GMP (R01232, EC 3.6.1.17). Catalysed by bis(5'-nucleosidyl)-tetraphosphatase: NUDT2.
* 2-Oxosuccinamate <=> Oxaloacetate. 2-Oxosuccinamate + H2O <=> Oxaloacetate + Ammonia (R00348, EC 3.5.1.3). Catalysed by omega-amidase: NIT2.
* Acyl-[acyl-carrier protein] <=> trans-2,3-Dehydroacyl-[acyl-carrier protein]. Acyl-[acyl-carrier protein] + NADP+ <=> trans-2,3-Dehydroacyl-[acyl-carrier protein] + NADPH + H+ (R01404, EC 1.3.1.-). Catalysed by fatty acid synthase, animal type: FASN; mitochondrial enoyl-[acyl-carrier protein] reductase / trans-2-enoyl-CoA reductase: MECR.
* D-Xylose <=> D-Xylonolactone. D-Xylose + NADP+ <=> D-Xylonolactone + NADPH + H+ (R01430, EC 1.1.1.179). Catalysed by dihydrodiol dehydrogenase / D-xylose 1-dehydrogenase (NADP): DHDH (103587761).
* D-Xylose <=> Xylitol. Xylitol + NADP+ <=> D-Xylose + NADPH + H+ (R01431, EC 1.1.1.21). Catalysed by aldehyde reductase: 103601033, AKR1B1.
* Cob(I)alamin <=> Cobamide coenzyme. ATP + Cob(I)alamin <=> Triphosphate + Cobamide coenzyme (R01492, EC 2.5.1.17). Catalysed by cob(I)alamin adenosyltransferase: MMAB.
* Deoxycytidine <=> dCMP. dCMP + H2O <=> Deoxycytidine + Orthophosphate (R01664, EC 3.1.3.5, 3.1.3.89). Catalysed by 5'-nucleotidase: NT5C1A, NT5C, 103594779, 103595832, NT5C2; 5'-deoxynucleotidase: HDDC2; 5'-nucleotidase: NT5E.
* Deoxycytidine <=> dCMP. ATP + Deoxycytidine <=> ADP + dCMP (R01666, EC 2.7.1.74). Catalysed by deoxycitidine/deoxyadenosine/deoxyguanosine kinase: DCK.
* Butanoic acid <=> Butanoyl-CoA. ATP + Butanoic acid + CoA <=> AMP + Diphosphate + Butanoyl-CoA (R01176, EC 6.2.1.2). Catalysed by medium-chain acyl-CoA synthetase: 103583524, 103591013, ACSM3 (103591017), ACSM6 (103591027); medium-chain acyl-CoA ligase / lipoate-activating enzyme: ACSM1 (103600529).
* Pyridoxal <=> 4-Pyridoxate. Pyridoxal + Oxygen + H2O <=> 4-Pyridoxate + Hydrogen peroxide (R01709, EC 1.2.3.1). Catalysed by aldehyde oxidase: AOX1, 103606209, 103606210.
* Pyridoxal <=> Pyridoxamine. Pyridoxamine + H2O + Oxygen <=> Pyridoxal + Ammonia + Hydrogen peroxide (R01710, EC 1.4.3.5). Catalysed by pyridoxamine 5'-phosphate oxidase: PNPO.
* Pyridoxal <=> Pyridoxine. Pyridoxine + Oxygen <=> Pyridoxal + Hydrogen peroxide (R01711, EC 1.4.3.5). Catalysed by pyridoxamine 5'-phosphate oxidase: PNPO.
* (R)-S-Lactoylglutathione <=> (R)-Lactate. (R)-S-Lactoylglutathione + H2O <=> Glutathione + (R)-Lactate (R01736, EC 3.1.2.6). Catalysed by hydroxyacylglutathione hydrolase: HAGH (103597678).
* D-Sorbitol <=> alpha-D-Glucose. D-Sorbitol + NADP+ <=> alpha-D-Glucose + NADPH + H+ (R01787, EC 1.1.1.21). Catalysed by aldehyde reductase: 103601033, AKR1B1.
* Sedoheptulose <=> Sedoheptulose 7-phosphate. ATP + Sedoheptulose <=> ADP + Sedoheptulose 7-phosphate (R01844, EC 2.7.1.14). Catalysed by sedoheptulokinase: SHPK (103587392).
* D-Glucosamine <=> D-Glucosamine 6-phosphate. ATP + D-Glucosamine <=> ADP + D-Glucosamine 6-phosphate (R01961, EC 2.7.1.1). Catalysed by hexokinase: HK3, HK1, HKDC1, HK2.
* Histamine <=> Imidazole-4-acetaldehyde. Histamine + Oxygen + H2O <=> Imidazole-4-acetaldehyde + Ammonia + Hydrogen peroxide (R02150, EC 1.4.3.22). Catalysed by diamine oxidase: AOC1.
* Imidazole-4-acetaldehyde <=> Imidazole-4-acetate. Imidazole-4-acetaldehyde + NAD+ + H2O <=> Imidazole-4-acetate + NADH + H+ (R04065, EC 1.2.1.3). Catalysed by aldehyde dehydrogenase (NAD+): ALDH2, ALDH16A1, ALDH1B1; aldehyde dehydrogenase family 9 member A1: ALDH9A1; aldehyde dehydrogenase family 7 member A1: ALDH7A1.
* Histamine <=> N-Methylhistamine. S-Adenosyl-L-methionine + Histamine <=> S-Adenosyl-L-homocysteine + N-Methylhistamine (R02155, EC 2.1.1.8). Catalysed by histamine N-methyltransferase: HNMT (103608726).
* N-Methylhistamine <=> Methylimidazole acetaldehyde. N-Methylhistamine + H2O + Oxygen <=> Methylimidazole acetaldehyde + Ammonia + Hydrogen peroxide (R04674, EC 1.4.3.22, 1.4.3.4). Catalysed by monoamine oxidase: MAOA, 103601323; diamine oxidase: AOC1.
* Methylimidazole acetaldehyde <=> Methylimidazoleacetic acid. Methylimidazole acetaldehyde + NAD+ + H2O <=> Methylimidazoleacetic acid + NADH + H+ (R04996, EC 1.2.1.5). Catalysed by aldehyde dehydrogenase (NAD(P)+): ALDH3B1, 103598000.
* 5alpha-Pregnane-3,20-dione <=> Progesterone. 5alpha-Pregnane-3,20-dione + NADP+ <=> Progesterone + NADPH + H+ (R02208, EC 1.3.1.22). Catalysed by 3-oxo-5-alpha-steroid 4-dehydrogenase 1: SRD5A1; 3-oxo-5-alpha-steroid 4-dehydrogenase 2: SRD5A2; 3-oxo-5-alpha-steroid 4-dehydrogenase 3 / polyprenol reductase: SRD5A3.
* Prostaglandin H2 <=> Prostaglandin G2. Prostaglandin H2 + Acceptor + H2O <=> Prostaglandin G2 + Reduced acceptor (R00073, EC 1.14.99.1). Catalysed by prostaglandin-endoperoxide synthase 1: PTGS1 (103589940); prostaglandin-endoperoxide synthase 2: PTGS2 (103592767).
* Prostaglandin G2 <=> Arachidonate. Arachidonate + 2 Oxygen <=> Prostaglandin G2 (R01590, EC 1.14.99.1). Catalysed by prostaglandin-endoperoxide synthase 1: PTGS1; prostaglandin-endoperoxide synthase 2: PTGS2.
* Arachidonate <=> Phosphatidylcholine. Phosphatidylcholine + H2O <=> 1-Acyl-sn-glycero-3-phosphocholine + Arachidonate (R01317, EC 3.1.1.4). Catalysed by secretory phospholipase A2: PLA2G1B, PLA2G12A, PLA2G10, PLA2G3, PLA2G5, PLA2G2D, PLA2G2C, PLA2G2F, PLA2G12B, PLA2G2A, PLA2G2E, 103610702; phospholipase B1, membrane-associated: PLB1; cytosolic phospholipase A2: PLA2G4A, PLA2G4F, PLA2G4B, PLA2G4D, PLA2G4E; calcium-independent phospholipase A2: PLA2G6; HRAS-like suppressor 3: 103581958, 103586224.
* Arachidonate <=> 12(S)-HPETE. Arachidonate + Oxygen <=> 12(S)-HPETE (R01596, EC 1.13.11.31). Catalysed by arachidonate 12-lipoxygenase: ALOX12 (103587106), 103588407.
* 12(S)-HPETE <=> Hepoxilin A3 (R07039, EC 5.4.4.7). Catalysed by hydroperoxy icosatetraenoate dehydratase/isomerase: ALOXE3 (103597843).
* 12(S)-HPETE <=> Hepoxilin B3 (R07040, EC 5.4.4.7). Catalysed by hydroperoxy icosatetraenoate dehydratase/isomerase: ALOXE3.
* Arachidonate <=> 12(R)-HPETE. Arachidonate + Oxygen <=> 12(R)-HPETE (R07038, EC 1.13.11.-). Catalysed by arachidonate 12-lipoxygenase (R-type): ALOX12B (103582097).
* Arachidonate <=> 14,15-EET. Arachidonate + Oxygen + NADPH + H+ <=> 14,15-EET + NADP+ + H2O (R07048, EC 1.14.14.1). Catalysed by cytochrome P450 family 2 subfamily B: 103600497; cytochrome P450 family 2 subfamily C: 103609510, 103609514, 103609927, 103610437, 103610588; cytochrome P450 family 2 subfamily J: 103603536; cytochrome P450 family 2 subfamily C8: 103597628, 103609276, 103609277, 103610831, 103610943.
* 14,15-EET <=> 14,15-DHET. 14,15-EET + H2O <=> 14,15-DHET (R07108, EC 3.3.2.10). Catalysed by soluble epoxide hydrolase / lipid-phosphate phosphatase: EPHX2.
* Arachidonate <=> 11,12-EET. Arachidonate + Oxygen + NADPH + H+ <=> 11,12-EET + NADP+ + H2O (R07050, EC 1.14.14.1). Catalysed by cytochrome P450 family 2 subfamily B: 103600497; cytochrome P450 family 2 subfamily C: 103609510, 103609514, 103609927, 103610437, 103610588; cytochrome P450 family 2 subfamily J: 103603536; cytochrome P450 family 2 subfamily C8: 103597628, 103609276, 103609277, 103610831, 103610943.
* 11,12-EET <=> 11,12-DHET. 11,12-EET + H2O <=> 11,12-DHET (R07109, EC 3.3.2.10). Catalysed by soluble epoxide hydrolase / lipid-phosphate phosphatase: EPHX2.
* Arachidonate <=> 8,9-EET. Arachidonate + Oxygen + NADPH + H+ <=> 8,9-EET + NADP+ + H2O (R07051, EC 1.14.14.1). Catalysed by cytochrome P450 family 2 subfamily B: 103600497; cytochrome P450 family 2 subfamily C: 103609510, 103609514, 103609927, 103610437, 103610588; cytochrome P450 family 2 subfamily J: 103603536.
* 8,9-EET <=> 8,9-DHET. 8,9-EET + H2O <=> 8,9-DHET (R07110, EC 3.3.2.10). Catalysed by soluble epoxide hydrolase / lipid-phosphate phosphatase: EPHX2.
* Arachidonate <=> 5,6-EET. Arachidonate + Oxygen + NADPH + H+ <=> 5,6-EET + NADP+ + H2O (R07052, EC 1.14.14.1). Catalysed by cytochrome P450 family 2 subfamily B: 103600497; cytochrome P450 family 2 subfamily C: 103609510, 103609514, 103609927, 103610437, 103610588; cytochrome P450 family 2 subfamily J: 103603536.
* 5,6-EET <=> 5,6-DHET. 5,6-EET + H2O <=> 5,6-DHET (R07111, EC 3.3.2.10). Catalysed by soluble epoxide hydrolase / lipid-phosphate phosphatase: EPHX2.
* Arachidonate <=> 8(S)-HPETE. Arachidonate + Oxygen <=> 8(S)-HPETE (R07053, EC 1.13.11.-). Catalysed by arachidonate 15-lipoxygenase (second type) / 8-lipoxygenase (S-type): ALOX15B (103593649).
* Prostaglandin H2 <=> Prostaglandin I2 (R02267, EC 5.3.99.4). Catalysed by prostacyclin synthase: PTGIS (103608250).
* Prostaglandin D2 <=> Prostaglandin H2. Prostaglandin H2 <=> Prostaglandin D2 (R02266, EC 5.3.99.2). Catalysed by prostaglandin-H2 D-isomerase: PTGDS (103593501); prostaglandin-H2 D-isomerase / glutathione transferase: HPGDS.
* Thromboxane A2 <=> Prostaglandin H2. Prostaglandin H2 <=> Thromboxane A2 (R02268, EC 5.3.99.5). Catalysed by thromboxane-A synthase: TBXAS1 (103589484).
* Nicotinamide-beta-riboside <=> Nicotinamide. Nicotinamide-beta-riboside + Orthophosphate <=> Nicotinamide + alpha-D-Ribose 1-phosphate (R02294, EC 2.4.2.1). Catalysed by purine-nucleoside phosphorylase: 103581971.
* Nicotinamide-beta-riboside <=> Nicotinamide D-ribonucleotide. Nicotinamide D-ribonucleotide + H2O <=> Nicotinamide-beta-riboside + Orthophosphate (R02323, EC 3.1.3.5). Catalysed by 5'-nucleotidase: NT5C1A, NT5C, 103594779, 103595832, NT5C2; 5'-nucleotidase: NT5E.
* Nicotinamide D-ribonucleotide <=> NAD+. NAD+ + H2O <=> AMP + Nicotinamide D-ribonucleotide (R00103, EC 3.6.1.22, 3.6.1.9). Catalysed by ectonucleotide pyrophosphatase/phosphodiesterase family member 1/3: ENPP3, ENPP1; NAD+ diphosphatase: NUDT12, NUDT13.
* Nicotinamide D-ribonucleotide <=> NAD+. ATP + Nicotinamide D-ribonucleotide <=> Diphosphate + NAD+ (R00137, EC 2.7.7.1, 2.7.7.18). Catalysed by nicotinamide mononucleotide adenylyltransferase: NMNAT2, NMNAT1, NMNAT3.
* Nicotinamide D-ribonucleotide <=> Nicotinamide. Nicotinamide D-ribonucleotide + Diphosphate <=> Nicotinamide + 5-Phospho-alpha-D-ribose 1-diphosphate (R01271, EC 2.4.2.12). Catalysed by nicotinamide phosphoribosyltransferase: NAMPT (103586561).
* Nicotinamide-beta-riboside <=> Nicotinamide D-ribonucleotide. ATP + Nicotinamide-beta-riboside <=> ADP + Nicotinamide D-ribonucleotide (R02324, EC 2.7.1.22). Catalysed by nicotinamide/nicotinate riboside kinase: NMRK1, NMRK2.
* Bilirubin <=> Bilirubin beta-diglucuronide. 2 UDP-glucuronate + Bilirubin <=> 2 UDP + Bilirubin beta-diglucuronide (R02389, EC 2.4.1.17). Catalysed by glucuronosyltransferase: UGT1A6, UGT2A3, 103599869, 103599871, 103599872, 103599873, 103609494, 103609495, 103609500, 103610440.
* Bilirubin <=> Biliverdin. Bilirubin + NAD+ <=> Biliverdin + NADH + H+ (R02391, EC 1.3.1.24). Catalysed by biliverdin reductase: 103582108; biliverdin reductase / flavin reductase: BLVRB (103598605).
* Bilirubin <=> Biliverdin. Bilirubin + NADP+ <=> Biliverdin + NADPH + H+ (R02393, EC 1.3.1.24). Catalysed by biliverdin reductase: 103582108; biliverdin reductase / flavin reductase: BLVRB.
* Cysteamine <=> Hypotaurine. Cysteamine + Oxygen <=> Hypotaurine (R02467, EC 1.13.11.19). Catalysed by cysteamine dioxygenase: ADO (103607839).
* Deoxycytidine <=> Deoxyuridine. Deoxycytidine + H2O <=> Deoxyuridine + Ammonia (R02485, EC 3.5.4.5). Catalysed by cytidine deaminase: CDA.
* Deoxyuridine <=> dUMP. ATP + Deoxyuridine <=> ADP + dUMP (R02099, EC 2.7.1.21). Catalysed by thymidine kinase: TK2, TK1.
* Deoxyuridine <=> dUMP. dUMP + H2O <=> Deoxyuridine + Orthophosphate (R02102, EC 3.1.3.5, 3.1.3.89). Catalysed by 5'-nucleotidase: NT5C1A, NT5C, 103594779, 103595832, NT5C2; 5'-deoxynucleotidase: HDDC2; 5'-nucleotidase: NT5E.
* Deoxyuridine <=> Uracil. Deoxyuridine + Orthophosphate <=> Uracil + 2-Deoxy-D-ribose 1-phosphate (R02484, EC 2.4.2.3, 2.4.2.4, 2.4.2.1). Catalysed by uridine phosphorylase: UPP1, 103607657; thymidine phosphorylase: TYMP; purine-nucleoside phosphorylase: 103581971.
* (R)-S-Lactoylglutathione <=> Methylglyoxal. (R)-S-Lactoylglutathione <=> Glutathione + Methylglyoxal (R02530, EC 4.4.1.5). Catalysed by lactoylglutathione lyase: GLO1 (103592450).
* Prostaglandin F2alpha <=> Prostaglandin E2. Prostaglandin F2alpha + NADP+ <=> Prostaglandin E2 + NADPH + H+ (R02581, EC 1.1.1.184, 1.1.1.189). Catalysed by carbonyl reductase 1: CBR1; carbonyl reductase 2: 103593321; carbonyl reductase 3: CBR3 (103592860).
* Prostaglandin E2 <=> Prostaglandin H2. Prostaglandin H2 <=> Prostaglandin E2 (R02265, EC 5.3.99.3). Catalysed by microsomal prostaglandin-E synthase 2: PTGES2 (103596043); microsomal prostaglandin-E synthase 1: PTGES (103599074); cytosolic prostaglandin-E synthase: 103583848, PTGES3 (103592681).
* N-Trimethyl-2-aminoethylphosphonate <=> CMP-N-trimethyl-2-aminoethylphosphonate. CTP + N-Trimethyl-2-aminoethylphosphonate <=> Diphosphate + CMP-N-trimethyl-2-aminoethylphosphonate (R02590, EC 2.7.7.15). Catalysed by choline-phosphate cytidylyltransferase: PCYT1A, PCYT1B.
* CMP-N-trimethyl-2-aminoethylphosphonate <=> Diacylglyceryl-N-trimethyl-2-aminoethylphosphonate. CMP-N-trimethyl-2-aminoethylphosphonate + 1,2-Diacyl-sn-glycerol <=> CMP + Diacylglyceryl-N-trimethyl-2-aminoethylphosphonate (R04922, EC 2.7.8.2). Catalysed by diacylglycerol cholinephosphotransferase: CHPT1; choline/ethanolamine phosphotransferase: CEPT1.
* beta-D-Fructose 2,6-bisphosphate <=> beta-D-Fructose 6-phosphate. beta-D-Fructose 2,6-bisphosphate + H2O <=> beta-D-Fructose 6-phosphate + Orthophosphate (R02731, EC 3.1.3.46). Catalysed by 6-phosphofructo-2-kinase / fructose-2,6-biphosphatase 3: PFKFB3 (103608109); fructose-2,6-bisphosphatase: TIGAR (103603963).
* beta-D-Fructose 6-phosphate <=> alpha-D-Glucose 6-phosphate. alpha-D-Glucose 6-phosphate <=> beta-D-Fructose 6-phosphate (R02740, EC 5.3.1.9). Catalysed by glucose-6-phosphate isomerase: GPI.
* 2-Deoxy-D-ribose 1-phosphate <=> 2-Deoxy-D-ribose 5-phosphate (R02749, EC 5.4.2.7). Catalysed by phosphoglucomutase / phosphopentomutase: PGM2.
* 2-Deoxy-D-ribose 5-phosphate <=> D-Glyceraldehyde 3-phosphate. 2-Deoxy-D-ribose 5-phosphate <=> D-Glyceraldehyde 3-phosphate + Acetaldehyde (R01066, EC 4.1.2.4). Catalysed by deoxyribose-phosphate aldolase: 103609840.
* 2-Deoxy-D-ribose 5-phosphate <=> Deoxyribose. 2-Deoxy-D-ribose 5-phosphate + ADP <=> Deoxyribose + ATP (R02750, EC 2.7.1.15). Catalysed by ribokinase: RBKS.
* 3-Oxoacyl-[acyl-carrier protein] <=> (3R)-3-Hydroxyacyl-[acyl-carrier protein]. (3R)-3-Hydroxyacyl-[acyl-carrier protein] + NADP+ <=> 3-Oxoacyl-[acyl-carrier protein] + NADPH + H+ (R02767, EC 1.1.1.-). Catalysed by carbonyl reductase 4 / 3-oxoacyl-[acyl-carrier protein] reductase beta subunit: CBR4.
* P1,P4-Bis(5'-xanthosyl) tetraphosphate <=> XTP. P1,P4-Bis(5'-xanthosyl) tetraphosphate + H2O <=> XTP + Xanthosine 5'-phosphate (R02805, EC 3.6.1.17). Catalysed by bis(5'-nucleosidyl)-tetraphosphatase: NUDT2.
* XTP <=> Xanthosine 5'-phosphate. XTP + H2O <=> Xanthosine 5'-phosphate + Diphosphate (R02720, EC 3.6.1.66). Catalysed by XTP/dITP diphosphohydrolase: ITPA.
* 21-Deoxycortisol <=> Cortisol. 21-Deoxycortisol + [Reduced NADPH---hemoprotein reductase] + Oxygen <=> Cortisol + [Oxidized NADPH---hemoprotein reductase] + H2O (R02838, EC 1.14.14.16). Catalysed by steroid 21-monooxygenase: 103592340.
* 5-Hydroxyindoleacetaldehyde <=> Serotonin. Serotonin + H2O + Oxygen <=> 5-Hydroxyindoleacetaldehyde + Ammonia + Hydrogen peroxide (R02908, EC 1.4.3.4). Catalysed by monoamine oxidase: MAOA, 103601323.
* Pantetheine <=> Pantetheine 4'-phosphate. ATP + Pantetheine <=> ADP + Pantetheine 4'-phosphate (R02971, EC 2.7.1.33). Catalysed by type II pantothenate kinase: PANK3, PANK1, PANK2.
* Pantetheine <=> Pantothenate. Pantetheine + H2O <=> Pantothenate + Cysteamine (R02973, EC 3.5.1.92). Catalysed by pantetheine hydrolase: VNN1 (103602493), 103602503, 103602521.
* Leukotriene B4 <=> Leukotriene A4. Leukotriene A4 + H2O <=> Leukotriene B4 (R03057, EC 3.3.2.6). Catalysed by leukotriene-A4 hydrolase: LTA4H (103587562).
* Leukotriene A4 <=> 5(S)-HPETE. 5(S)-HPETE <=> Leukotriene A4 + H2O (R03058, EC 1.13.11.34). Catalysed by arachidonate 5-lipoxygenase: ALOX5 (103597659).
* 5(S)-HPETE <=> Arachidonate. Arachidonate + Oxygen <=> 5(S)-HPETE (R01595, EC 1.13.11.34). Catalysed by arachidonate 5-lipoxygenase: ALOX5.
* 5(S)-HPETE <=> 5(S)-HETE. 2 Glutathione + 5(S)-HPETE <=> Glutathione disulfide + 5(S)-HETE + H2O (R07034, EC 1.11.1.12). Catalysed by phospholipid-hydroperoxide glutathione peroxidase: 103603492.
* Leukotriene C4 <=> Leukotriene A4. Leukotriene A4 + Glutathione <=> Leukotriene C4 (R03059, EC 4.4.1.20). Catalysed by leukotriene-C4 synthase: LTC4S (103600667).
* 3-Mercaptolactate <=> Mercaptopyruvate. 3-Mercaptolactate + NAD+ <=> Mercaptopyruvate + NADH + H+ (R03104, EC 1.1.1.27). Catalysed by L-lactate dehydrogenase: 103586466, LDHAL6B, LDHB, LDHA, 103604478.
* N-Formyl-L-aspartate <=> L-Aspartate. N-Formyl-L-aspartate + H2O <=> Formate + L-Aspartate (R00526, EC 3.5.1.15). Catalysed by aspartoacylase: ASPA.
* 4-Trimethylammoniobutanal <=> 4-Trimethylammoniobutanoate. 4-Trimethylammoniobutanal + NAD+ + H2O <=> 4-Trimethylammoniobutanoate + NADH + H+ (R03283, EC 1.2.1.3, 1.2.1.47). Catalysed by aldehyde dehydrogenase (NAD+): ALDH2, ALDH16A1, ALDH1B1; aldehyde dehydrogenase family 9 member A1: ALDH9A1; aldehyde dehydrogenase family 7 member A1: ALDH7A1.
* 4-Trimethylammoniobutanoate <=> Carnitine. 4-Trimethylammoniobutanoate + 2-Oxoglutarate + Oxygen <=> Carnitine + Succinate + CO2 (R02397, EC 1.14.11.1). Catalysed by gamma-butyrobetaine dioxygenase: BBOX1 (103605192).
* D-myo-Inositol 1,3-bisphosphate <=> Inositol 1-phosphate. D-myo-Inositol 1,3-bisphosphate + H2O <=> Inositol 1-phosphate + Orthophosphate (R03330, EC 3.1.3.64). Catalysed by myotubularin: MTM1.
* Protein lysine <=> Procollagen 5-hydroxy-L-lysine. Protein lysine + 2-Oxoglutarate + Oxygen <=> Procollagen 5-hydroxy-L-lysine + Succinate + CO2 (R03376, EC 1.14.11.4). Catalysed by procollagen-lysine,2-oxoglutarate 5-dioxygenase 1: PLOD1 (103605309); procollagen-lysine,2-oxoglutarate 5-dioxygenase 2: PLOD2 (103590917); lysyl hydroxylase/galactosyltransferase/glucosyltransferase: PLOD3 (103604904).
* Procollagen 5-hydroxy-L-lysine <=> 5-(D-Galactosyloxy)-L-lysine-procollagen. UDP-alpha-D-galactose + Procollagen 5-hydroxy-L-lysine <=> UDP + 5-(D-Galactosyloxy)-L-lysine-procollagen (R03380, EC 2.4.1.50). Catalysed by collagen beta-1,O-galactosyltransferase: 103583076, 103596911, 103609362; lysyl hydroxylase/galactosyltransferase/glucosyltransferase: PLOD3.
* L-Hydroxylysine <=> 5-Phosphooxy-L-lysine. GTP + L-Hydroxylysine <=> GDP + 5-Phosphooxy-L-lysine (R03378, EC 2.7.1.81). Catalysed by hydroxylysine kinase: HYKK (103591957).
* 5-Phosphooxy-L-lysine <=> L-2-Aminoadipate 6-semialdehyde. 5-Phosphooxy-L-lysine + H2O <=> L-2-Aminoadipate 6-semialdehyde + Ammonia + Orthophosphate (R10270, EC 4.2.3.134). Catalysed by 5-phosphonooxy-L-lysine phospho-lyase: PHYKPL (103589038).
* 1-(1-Alkenyl)-sn-glycero-3-phosphoethanolamine <=> sn-Glycero-3-phosphoethanolamine. 1-(1-Alkenyl)-sn-glycero-3-phosphoethanolamine + H2O <=> Aldehyde + sn-Glycero-3-phosphoethanolamine (R03415, EC 3.3.2.2). Catalysed by alkenylglycerophosphocholine hydrolase: TMEM86B (103594709), TMEM86A (103598117).
* N6,N6,N6-Trimethyl-L-lysine <=> (3S)-3-Hydroxy-N6,N6,N6-trimethyl-L-lysine. N6,N6,N6-Trimethyl-L-lysine + 2-Oxoglutarate + Oxygen <=> (3S)-3-Hydroxy-N6,N6,N6-trimethyl-L-lysine + Succinate + CO2 (R03451, EC 1.14.11.8). Catalysed by trimethyllysine dioxygenase: TMLHE (103592835).
* 1D-myo-Inositol 3,4,5,6-tetrakisphosphate <=> 1D-myo-Inositol 1,3,4,5,6-pentakisphosphate. ATP + 1D-myo-Inositol 3,4,5,6-tetrakisphosphate <=> ADP + 1D-myo-Inositol 1,3,4,5,6-pentakisphosphate (R03479, EC 2.7.1.134). Catalysed by inositol-1,3,4-trisphosphate 5/6-kinase / inositol-tetrakisphosphate 1-kinase: ITPK1.
* Phylloquinone <=> Vitamin K1 epoxide. Phylloquinone + Oxidized dithiothreitol + H2O <=> Vitamin K1 epoxide + Dithiothreitol (R03511, EC 1.17.4.4). Catalysed by vitamin-K-epoxide reductase (warfarin-sensitive): VKORC1L1 (103600701), VKORC1 (103610025).
* Vitamin K1 epoxide <=> Phylloquinol. Gla protein + Vitamin K1 epoxide + H2O <=> Gla protein precursor + Phylloquinol + CO2 + Oxygen (R05144, EC 4.1.1.90). Catalysed by vitamin K-dependent gamma-carboxylase: GGCX (103594511).
* 2-Hydroxyglutarate <=> 2-Oxoglutarate. 2-Hydroxyglutarate + FAD <=> 2-Oxoglutarate + FADH2 (R03534, EC 1.1.99.2). Catalysed by 2-hydroxyglutarate dehydrogenase: L2HGDH (103589433).
* Carbamate <=> Carbamoyl phosphate. ATP + Carbamate <=> ADP + Carbamoyl phosphate (R01395, EC 6.3.5.5). Catalysed by carbamoyl-phosphate synthase / aspartate carbamoyltransferase / dihydroorotase: CAD.
* L-Selenocysteine <=> L-Alanine + Hydrogen selenide. L-Selenocysteine + Reduced acceptor <=> Hydrogen selenide + L-Alanine + Acceptor (R03599, EC 4.4.1.16). Catalysed by selenocysteine lyase: SCLY (103601558).
* Hydrogen selenide <=> Selenophosphoric acid. ATP + Hydrogen selenide + H2O <=> AMP + Selenophosphoric acid + Orthophosphate (R03595, EC 2.7.9.3). Catalysed by selenide, water dikinase: SEPHS1 (103582475), 103606567, SEPHS2 (103609606).
* Selenophosphoric acid <=> L-Selenocysteinyl-tRNA(Sec). O-Phosphoseryl-tRNA(Sec) + Selenophosphoric acid + H2O <=> L-Selenocysteinyl-tRNA(Sec) + 2 Orthophosphate (R08224, EC 2.9.1.2). Catalysed by O-phospho-L-seryl-tRNASec:L-selenocysteinyl-tRNA synthase: SEPSECS (103605816).
* (9Z,11E)-(13S)-13-Hydroperoxyoctadeca-9,11-dienoic acid <=> Linoleate. Linoleate + Oxygen <=> (9Z,11E)-(13S)-13-Hydroperoxyoctadeca-9,11-dienoic acid (R03626, EC 1.13.11.33). Catalysed by arachidonate 15-lipoxygenase: 103588408.
* Linoleate <=> Phosphatidylcholine. Phosphatidylcholine + H2O <=> 1-Acyl-sn-glycero-3-phosphocholine + Linoleate (R07064, EC 3.1.1.4). Catalysed by secretory phospholipase A2: PLA2G1B, PLA2G12A, PLA2G10, PLA2G3, PLA2G5, PLA2G2D, PLA2G2C, PLA2G2F, PLA2G12B, PLA2G2A, PLA2G2E, 103610702; phospholipase B1, membrane-associated: PLB1; cytosolic phospholipase A2: PLA2G4A, PLA2G4F, PLA2G4B, PLA2G4D, PLA2G4E; calcium-independent phospholipase A2: PLA2G6; HRAS-like suppressor 3: 103581958, 103586224.
* Glutaminyl-tRNA <=> L-Glutamine. ATP + L-Glutamine + tRNA(Gln) <=> AMP + Diphosphate + Glutaminyl-tRNA (R03652, EC 6.1.1.18). Catalysed by glutaminyl-tRNA synthetase: QARS1 (103584938).
* L-Dopachrome <=> 5,6-Dihydroxyindole-2-carboxylate (R03673, EC 5.3.3.12). Catalysed by dopachrome tautomerase: DCT (103589553).
* 5,6-Dihydroxyindole <=> Indole-5,6-quinone. 2 5,6-Dihydroxyindole + Oxygen <=> 2 Indole-5,6-quinone + 2 H2O (R04884, EC 1.14.18.1). Catalysed by tyrosinase: TYR.
* 2-Dehydro-3-deoxy-L-fuconate <=> L-Fuconate. L-Fuconate <=> 2-Dehydro-3-deoxy-L-fuconate + H2O (R03688, EC 4.2.1.68). Catalysed by L-fuconate dehydratase: ENOSF1 (103598648).
* Aminoacetone <=> Methylglyoxal. Aminoacetone + H2O + Oxygen <=> Methylglyoxal + Ammonia + Hydrogen peroxide (R02529, EC 1.4.3.21, 1.4.3.4). Catalysed by monoamine oxidase: MAOA, 103601323; primary-amine oxidase: AOC2, 103589858.
* Linoleoyl-CoA <=> gamma-Linolenoyl-CoA. Linoleoyl-CoA + 2 Ferrocytochrome b5 + Oxygen + 2 H+ <=> gamma-Linolenoyl-CoA + 2 Ferricytochrome b5 + 2 H2O (R03814, EC 1.14.19.3). Catalysed by acyl-CoA 6-desaturase (Delta-6 desaturase): FADS2 (103604810).
* Phylloquinone <=> Phylloquinol. Phylloquinone + NADH + H+ <=> Phylloquinol + NAD+ (R03816, EC 1.6.5.2). Catalysed by NAD(P)H dehydrogenase (quinone): NQO1.
* Tryparedoxin <=> Tryparedoxin disulfide. 2'-Deoxyribonucleoside diphosphate + Tryparedoxin disulfide + H2O <=> Ribonucleoside diphosphate + Tryparedoxin (R08363, EC 1.17.4.1). Catalysed by ribonucleoside-diphosphate reductase subunit M1: RRM1; ribonucleoside-diphosphate reductase subunit M2: RRM2B, 103599565.
